bin20.mdl (vicru93/Community-scale-metabolic-modelling-in-AD): Valine, leucine and isoleucine biosynthesis
Organism: an organism or community that the file does not name
11 reactions and 10 genes.
The model file names no subsystems; reactions are grouped by the subsystem or pathway that their identifiers have in BiGG, VMH, KEGG or MetaCyc, so a group may be only a fragment of its pathway.

1. acetyl-CoA:3-methyl-2-oxobutanoate C-acetyltransferase (thioester-hydrolysing, carboxymethyl-forming), EC 2.3.3.13, 4.1.3.12
   H2O + Acetyl-CoA + 3-Methyl-2-oxobutanoate => CoA + H+ + 2-Isopropylmalate  (cytosol)
   Genes: Petrimonas_sp002356435.CDS.1632_mRNA and Petrimonas_sp002356435.CDS.1632

2. 2-Isopropylmalate hydro-lyase, EC 4.2.1.33
   2-Isopropylmalate <=> H2O + 2-Isopropylmaleate  (cytosol)
   Genes: Petrimonas_sp002356435.CDS.1633_mRNA and Petrimonas_sp002356435.CDS.1633

3. 3-Isopropylmalate hydro-lyase, EC 4.2.1.33
   3-Isopropylmalate <=> H2O + 2-Isopropylmaleate  (cytosol)
   Genes: Petrimonas_sp002356435.CDS.1633_mRNA and Petrimonas_sp002356435.CDS.1633

4. (R)-2,3-Dihydroxy-3-methylpentanoate:NADP+ oxidoreductase (isomerizing), EC 1.1.1.86
   NADP + 2,3-Dihydroxy-3-methylvalerate <=> NADPH + H+ + (R)-3-Hydroxy-3-methyl-2-oxopentanoate  (cytosol)
   Genes: Petrimonas_sp002356435.CDS.630 or (Petrimonas_sp002356435.CDS.630 and Petrimonas_sp002356435.CDS.630_mRNA)

5. (S)-2-Aceto-2-hydroxybutanoate:NADP+ oxidoreductase (isomerizing), EC 1.1.1.86, 5.4.99.3
   2-Aceto-2-hydroxybutanoate <=> (R)-3-Hydroxy-3-methyl-2-oxopentanoate  (cytosol)
   Genes: Petrimonas_sp002356435.CDS.630 or (Petrimonas_sp002356435.CDS.630 and Petrimonas_sp002356435.CDS.630_mRNA)

6. (R)-2,3-Dihydroxy-3-methylbutanoate:NADP+ oxidoreductase (isomerizing), EC 1.1.1.86
   NADP + 2,3-Dihydroxy-isovalerate <=> NADPH + H+ + 2-Oxo-3-hydroxyisovalerate  (cytosol)
   Genes: Petrimonas_sp002356435.CDS.630 or (Petrimonas_sp002356435.CDS.630 and Petrimonas_sp002356435.CDS.630_mRNA)

7. pyruvate:2-oxobutanoate acetaldehydetransferase (decarboxylating), EC 2.2.1.6
   Pyruvate + H+ + 2-Oxobutyrate => CO2 + 2-Aceto-2-hydroxybutanoate  (cytosol)
   Genes: Petrimonas_sp002356435.CDS.632 and Petrimonas_sp002356435.CDS.633 and Petrimonas_sp002356435.CDS.633_mRNA and Petrimonas_sp002356435.CDS.632_mRNA

8. pyruvate:pyruvate acetaldehydetransferase (decarboxylating), EC 2.2.1.6, 4.1.3.18
   2 Pyruvate + H+ => CO2 + (2S)-2-hydroxy-2-methyl-3-oxobutanoate  (cytosol)
   Genes: Petrimonas_sp002356435.CDS.632 and Petrimonas_sp002356435.CDS.633 and Petrimonas_sp002356435.CDS.633_mRNA and Petrimonas_sp002356435.CDS.632_mRNA

9. 3-Isopropylmalate:NAD+ oxidoreductase, EC 1.1.1.85
   NAD + 3-Isopropylmalate => NADH + H+ + 2-isopropyl-3-oxosuccinate  (cytosol)

10. 2-Oxo-4-methyl-3-carboxypentanoate decarboxylation
   H+ + 2-isopropyl-3-oxosuccinate => CO2 + 4MOP  (cytosol)

11. (R)-2,3-Dihydroxy-3-methylpentanoate hydro-lyase, EC 4.2.1.9
   2,3-Dihydroxy-3-methylvalerate => H2O + 3MOP  (cytosol)

Genes: Petrimonas_sp002356435.CDS.1632_mRNA, Petrimonas_sp002356435.CDS.1632, Petrimonas_sp002356435.CDS.630, Petrimonas_sp002356435.CDS.630_mRNA, Petrimonas_sp002356435.CDS.1633_mRNA, Petrimonas_sp002356435.CDS.1633, Petrimonas_sp002356435.CDS.632, Petrimonas_sp002356435.CDS.633, Petrimonas_sp002356435.CDS.633_mRNA, Petrimonas_sp002356435.CDS.632_mRNA